# Metabolic pathways - Methylovorus glucosotrophus (part 2 of 6)
KEGG pathway mei01100
Organism: Methylovorus glucosotrophus (Prokaryotes > Bacteria > Betaproteobacteria > Methylovorus)
The steps and any description are KEGG's general ones. This genome's genes are matched to them by orthology.

Pimeloyl-ACP biosynthesis, BioC-BioH pathway, malonyl-ACP => pimeloyl-ACP (module M00572, complete in this genome):
2. Malonyl-[acp] methyl ester <=> 3-Ketoglutaryl-[acp] methyl ester. Malonyl-[acp] methyl ester + Malonyl-[acyl-carrier protein] <=> 3-Ketoglutaryl-[acp] methyl ester + CO2 + Acyl-carrier protein (R10115, EC 2.3.1.179, 2.3.1.41). Catalysed by 3-oxoacyl-[acyl-carrier-protein] synthase I: Msip34_0872; 3-oxoacyl-[acyl-carrier-protein] synthase II: Msip34_1200, Msip34_1384.
3. 3-Ketoglutaryl-[acp] methyl ester <=> 3-Hydroxyglutaryl-[acp] methyl ester. 3-Ketoglutaryl-[acp] methyl ester + NADPH + H+ <=> 3-Hydroxyglutaryl-[acp] methyl ester + NADP+ (R10116, EC 1.1.1.100). Catalysed by 3-oxoacyl-[acyl-carrier protein] reductase: Msip34_1386, Msip34_1415, Msip34_2478.
4. 3-Hydroxyglutaryl-[acp] methyl ester <=> Enoylglutaryl-[acp] methyl ester. 3-Hydroxyglutaryl-[acp] methyl ester <=> Enoylglutaryl-[acp] methyl ester + H2O (R10117, EC 4.2.1.59). Catalysed by 3-hydroxyacyl-[acyl-carrier-protein] dehydratase: Msip34_1400.
5. Enoylglutaryl-[acp] methyl ester <=> Glutaryl-[acp] methyl ester. Enoylglutaryl-[acp] methyl ester + NADPH + H+ <=> Glutaryl-[acp] methyl ester + NADP+ (R10118, EC 1.3.1.10). Catalysed by enoyl-[acyl-carrier protein] reductase I: Msip34_1456.
6. Glutaryl-[acp] methyl ester <=> 3-Ketopimeloyl-[acp] methyl ester. Glutaryl-[acp] methyl ester + Malonyl-[acyl-carrier protein] <=> 3-Ketopimeloyl-[acp] methyl ester + CO2 + Acyl-carrier protein (R10119, EC 2.3.1.179, 2.3.1.41). Catalysed by 3-oxoacyl-[acyl-carrier-protein] synthase I: Msip34_0872; 3-oxoacyl-[acyl-carrier-protein] synthase II: Msip34_1200, Msip34_1384.
7. 3-Ketopimeloyl-[acp] methyl ester <=> 3-Hydroxypimeloyl-[acp] methyl ester. 3-Ketopimeloyl-[acp] methyl ester + NADPH + H+ <=> 3-Hydroxypimeloyl-[acp] methyl ester + NADP+ (R10120, EC 1.1.1.100). Catalysed by 3-oxoacyl-[acyl-carrier protein] reductase: Msip34_1386, Msip34_1415, Msip34_2478.
8. 3-Hydroxypimeloyl-[acp] methyl ester <=> Enoylpimeloyl-[acp] methyl ester. 3-Hydroxypimeloyl-[acp] methyl ester <=> Enoylpimeloyl-[acp] methyl ester + H2O (R10121, EC 4.2.1.59). Catalysed by 3-hydroxyacyl-[acyl-carrier-protein] dehydratase: Msip34_1400.
9. Enoylpimeloyl-[acp] methyl ester <=> Pimeloyl-[acyl-carrier protein] methyl ester. Enoylpimeloyl-[acp] methyl ester + NADPH + H+ <=> Pimeloyl-[acyl-carrier protein] methyl ester + NADP+ (R10122, EC 1.3.1.10). Catalysed by enoyl-[acyl-carrier protein] reductase I: Msip34_1456.
10. Pimeloyl-[acyl-carrier protein] methyl ester <=> Pimeloyl-[acyl-carrier protein]. Pimeloyl-[acyl-carrier protein] methyl ester + H2O <=> Pimeloyl-[acyl-carrier protein] + Methanol (R09725, EC 3.1.1.85). Catalysed by pimeloyl-[acyl-carrier protein] methyl ester esterase: Msip34_0566.

Histidine biosynthesis, PRPP => histidine (module M00026, complete in this genome):
1. 5-Phospho-alpha-D-ribose 1-diphosphate <=> 1-(5-Phospho-D-ribosyl)-ATP. 1-(5-Phospho-D-ribosyl)-ATP + Diphosphate <=> ATP + 5-Phospho-alpha-D-ribose 1-diphosphate (R01071, EC 2.4.2.17). Catalysed by ATP phosphoribosyltransferase: Msip34_0265; ATP phosphoribosyltransferase regulatory subunit: Msip34_1687.
2. 1-(5-Phospho-D-ribosyl)-ATP <=> Phosphoribosyl-AMP. 1-(5-Phospho-D-ribosyl)-ATP + H2O <=> Phosphoribosyl-AMP + Diphosphate (R04035, EC 3.6.1.31). Catalysed by phosphoribosyl-ATP pyrophosphohydrolase: Msip34_0274.
3. Phosphoribosyl-AMP <=> 5-(5-Phospho-D-ribosylaminoformimino)-1-(5-phosphoribosyl)-imidazole-4-carboxamide. Phosphoribosyl-AMP + H2O <=> 5-(5-Phospho-D-ribosylaminoformimino)-1-(5-phosphoribosyl)-imidazole-4-carboxamide (R04037, EC 3.5.4.19). Catalysed by phosphoribosyl-AMP cyclohydrolase: Msip34_0273.
4. 5-(5-Phospho-D-ribosylaminoformimino)-1-(5-phosphoribosyl)-imidazole-4-carboxamide <=> N-(5'-Phospho-D-1'-ribulosylformimino)-5-amino-1-(5''-phospho-D-ribosyl)-4-imidazolecarboxamide (R04640, EC 5.3.1.16). Catalysed by phosphoribosylformimino-5-aminoimidazole carboxamide ribotide isomerase: Msip34_0271, Msip34_1494.
5. N-(5'-Phospho-D-1'-ribulosylformimino)-5-amino-1-(5''-phospho-D-ribosyl)-4-imidazolecarboxamide <=> D-erythro-1-(Imidazol-4-yl)glycerol 3-phosphate. N-(5'-Phospho-D-1'-ribulosylformimino)-5-amino-1-(5''-phospho-D-ribosyl)-4-imidazolecarboxamide + L-Glutamine <=> D-erythro-1-(Imidazol-4-yl)glycerol 3-phosphate + 1-(5'-Phosphoribosyl)-5-amino-4-imidazolecarboxamide + L-Glutamate (R04558, EC 4.3.2.10). Catalysed by imidazole glycerol-phosphate synthase subunit HisF: Msip34_0272; imidazole glycerol-phosphate synthase subunit HisH: Msip34_0270.
6. D-erythro-1-(Imidazol-4-yl)glycerol 3-phosphate <=> 3-(Imidazol-4-yl)-2-oxopropyl phosphate. D-erythro-1-(Imidazol-4-yl)glycerol 3-phosphate <=> 3-(Imidazol-4-yl)-2-oxopropyl phosphate + H2O (R03457, EC 4.2.1.19). Catalysed by imidazoleglycerol-phosphate dehydratase: Msip34_0269.
7. 3-(Imidazol-4-yl)-2-oxopropyl phosphate <=> L-Histidinol phosphate. L-Histidinol phosphate + 2-Oxoglutarate <=> 3-(Imidazol-4-yl)-2-oxopropyl phosphate + L-Glutamate (R03243, EC 2.6.1.9). Catalysed by histidinol-phosphate aminotransferase: Msip34_0267, Msip34_1531.
8. L-Histidinol phosphate <=> L-Histidinol. Reaction R03013. No gene is listed for this step.
9. L-Histidinol <=> L-Histidinal. L-Histidinol + NAD+ <=> L-Histidinal + NADH + H+ (R03012, EC 1.1.1.23). Catalysed by histidinol dehydrogenase: Msip34_0266.
10. L-Histidinal <=> L-Histidine. L-Histidinal + H2O + NAD+ <=> L-Histidine + NADH + H+ (R01163, EC 1.1.1.23). Catalysed by histidinol dehydrogenase: Msip34_0266.

Deoxyribonucleotide biosynthesis, ADP/GDP/CDP/UDP => dATP/dGTP/dCTP/dUTP (module M00053, complete in this genome):
1. ADP <=> dADP. dADP + Thioredoxin disulfide + H2O <=> Thioredoxin + ADP (R02017, EC 1.17.4.1). Catalysed by ribonucleoside-diphosphate reductase alpha chain: Msip34_1087, Msip34_2635; ribonucleoside-diphosphate reductase beta chain: Msip34_1088.
2. dADP <=> dATP. ATP + dADP <=> ADP + dATP (R01137, EC 2.7.4.6). Catalysed by nucleoside-diphosphate kinase: Msip34_1720.
3. New starting compound: GDP <=> dGDP. dGDP + Thioredoxin disulfide + H2O <=> GDP + Thioredoxin (R02019, EC 1.17.4.1). Catalysed by ribonucleoside-diphosphate reductase alpha chain: Msip34_1087, Msip34_2635; ribonucleoside-diphosphate reductase beta chain: Msip34_1088.
4. dGDP <=> dGTP. ATP + dGDP <=> ADP + dGTP (R01857, EC 2.7.4.6). Catalysed by nucleoside-diphosphate kinase: Msip34_1720.
5. New starting compound: CDP <=> dCDP. dCDP + Thioredoxin disulfide + H2O <=> Thioredoxin + CDP (R02024, EC 1.17.4.1). Catalysed by ribonucleoside-diphosphate reductase alpha chain: Msip34_1087, Msip34_2635; ribonucleoside-diphosphate reductase beta chain: Msip34_1088.
6. dCDP <=> dCTP. ATP + dCDP <=> ADP + dCTP (R02326, EC 2.7.4.6). Catalysed by nucleoside-diphosphate kinase: Msip34_1720.
7. New starting compound: UDP <=> dUDP. dUDP + Thioredoxin disulfide + H2O <=> Thioredoxin + UDP (R02018, EC 1.17.4.1). Catalysed by ribonucleoside-diphosphate reductase alpha chain: Msip34_1087, Msip34_2635; ribonucleoside-diphosphate reductase beta chain: Msip34_1088.
8. dUDP <=> dUTP. ATP + dUDP <=> ADP + dUTP (R02331, EC 2.7.4.6). Catalysed by nucleoside-diphosphate kinase: Msip34_1720.

Siroheme biosynthesis, glutamyl-tRNA => siroheme (module M00846, complete in this genome):
1. L-Glutamyl-tRNA(Glu) <=> (S)-4-Amino-5-oxopentanoate. Reaction R04109 (Msip34_2517), as in step 2 of module M00121.
2. (S)-4-Amino-5-oxopentanoate <=> 5-Aminolevulinate. Reaction R02272 (Msip34_2802), as in step 3 of module M00121.
3. 5-Aminolevulinate <=> Porphobilinogen. Reaction R00036 (Msip34_2509), as in step 4 of module M00121.
4. Porphobilinogen <=> Hydroxymethylbilane. Reaction R00084 (Msip34_0034), as in step 5 of module M00121.
5. Hydroxymethylbilane <=> Uroporphyrinogen III. Reaction R03165 (Msip34_0033), as in step 6 of module M00121.
6. Uroporphyrinogen III <=> Precorrin 2. 2 S-Adenosyl-L-methionine + Uroporphyrinogen III <=> 2 S-Adenosyl-L-homocysteine + Precorrin 2 (R03194, EC 2.1.1.107). Catalysed by uroporphyrin-III C-methyltransferase / precorrin-2 dehydrogenase / sirohydrochlorin ferrochelatase: Msip34_2114; uroporphyrin-III C-methyltransferase: Msip34_0349; uroporphyrin-III C-methyltransferase: Msip34_0032.
7. Precorrin 2 <=> Sirohydrochlorin. Precorrin 2 + NAD+ <=> Sirohydrochlorin + NADH + H+ (R03947, EC 1.3.1.76). Catalysed by uroporphyrin-III C-methyltransferase / precorrin-2 dehydrogenase / sirohydrochlorin ferrochelatase: Msip34_2114.
8. Sirohydrochlorin <=> Siroheme. Siroheme + 2 H+ <=> Fe2+ + Sirohydrochlorin (R02864, EC 4.99.1.4). Catalysed by uroporphyrin-III C-methyltransferase / precorrin-2 dehydrogenase / sirohydrochlorin ferrochelatase: Msip34_2114.

PreQ1 biosynthesis, GTP => 7-Aminomethyl-7-deazaguanine (module M00988, complete in this genome):
1. GTP <=> Formamidopyrimidine nucleoside triphosphate. Reaction R00428 (Msip34_0595), as in step 1 of module M00126.
2. Formamidopyrimidine nucleoside triphosphate <=> 2,5-Diaminopyrimidine nucleoside triphosphate. Reaction R05046 (Msip34_0595), as in step 2 of module M00126.
3. 2,5-Diaminopyrimidine nucleoside triphosphate <=> 2,5-Diamino-6-(5'-triphosphoryl-3',4'-trihydroxy-2'-oxopentyl)-amino-4-oxopyrimidine. Reaction R05048 (Msip34_0595), as in step 3 of module M00126.
4. 2,5-Diamino-6-(5'-triphosphoryl-3',4'-trihydroxy-2'-oxopentyl)-amino-4-oxopyrimidine <=> 7,8-Dihydroneopterin 3'-triphosphate. Reaction R04639 (Msip34_0595), as in step 4 of module M00126.
5. 7,8-Dihydroneopterin 3'-triphosphate <=> 6-Carboxy-5,6,7,8-tetrahydropterin. 7,8-Dihydroneopterin 3'-triphosphate + H2O <=> 6-Carboxy-5,6,7,8-tetrahydropterin + Acetaldehyde + Triphosphate (R09959, EC 4.1.2.50). Catalysed by 6-pyruvoyltetrahydropterin/6-carboxytetrahydropterin synthase: Msip34_1443.
6. 6-Carboxy-5,6,7,8-tetrahydropterin <=> 7-Carboxy-7-carbaguanine. 6-Carboxy-5,6,7,8-tetrahydropterin <=> 7-Carboxy-7-carbaguanine + Ammonia (R10002, EC 4.3.99.3). Catalysed by 7-carboxy-7-deazaguanine synthase: Msip34_2396.
7. 7-Carboxy-7-carbaguanine <=> 7-Cyano-7-carbaguanine. 2 ATP + Ammonia + 7-Carboxy-7-carbaguanine <=> 2 AMP + 2 Diphosphate + 7-Cyano-7-carbaguanine (R09978, EC 6.3.4.20). Catalysed by 7-cyano-7-deazaguanine synthase: Msip34_2395.
8. 7-Cyano-7-carbaguanine <=> 7-Aminomethyl-7-carbaguanine. 7-Aminomethyl-7-carbaguanine + 2 NADP+ <=> 7-Cyano-7-carbaguanine + 2 NADPH + 2 H+ (R07605, EC 1.7.1.13). Catalysed by 7-cyano-7-deazaguanine reductase: Msip34_1315.

Shikimate pathway, phosphoenolpyruvate + erythrose-4P => chorismate (module M00022, complete in this genome):
1. Phosphoenolpyruvate + D-Erythrose 4-phosphate <=> 2-Dehydro-3-deoxy-D-arabino-heptonate 7-phosphate. Phosphoenolpyruvate + D-Erythrose 4-phosphate + H2O <=> 2-Dehydro-3-deoxy-D-arabino-heptonate 7-phosphate + Orthophosphate (R01826, EC 2.5.1.54). Catalysed by 3-deoxy-7-phosphoheptulonate synthase: Msip34_0960; 3-deoxy-7-phosphoheptulonate synthase: Msip34_1530.
2. 2-Dehydro-3-deoxy-D-arabino-heptonate 7-phosphate <=> 3-Dehydroquinate. 2-Dehydro-3-deoxy-D-arabino-heptonate 7-phosphate <=> 3-Dehydroquinate + Orthophosphate (R03083, EC 4.2.3.4). Catalysed by 3-dehydroquinate synthase: Msip34_2500.
3. 3-Dehydroquinate <=> 3-Dehydroshikimate. 3-Dehydroquinate <=> 3-Dehydroshikimate + H2O (R03084, EC 4.2.1.10). Catalysed by 3-dehydroquinate dehydratase II: Msip34_0025.
4. 3-Dehydroshikimate <=> Shikimate. Shikimate + NADP+ <=> 3-Dehydroshikimate + NADPH + H+ (R02413, EC 1.1.1.25). Catalysed by shikimate dehydrogenase: Msip34_2490.
5. Shikimate <=> Shikimate 3-phosphate. ATP + Shikimate <=> ADP + Shikimate 3-phosphate (R02412, EC 2.7.1.71). Catalysed by shikimate kinase: Msip34_2501.
6. Shikimate 3-phosphate <=> 5-O-(1-Carboxyvinyl)-3-phosphoshikimate. Phosphoenolpyruvate + Shikimate 3-phosphate <=> Orthophosphate + 5-O-(1-Carboxyvinyl)-3-phosphoshikimate (R03460, EC 2.5.1.19). Catalysed by 3-phosphoshikimate 1-carboxyvinyltransferase: Msip34_1107.
7. 5-O-(1-Carboxyvinyl)-3-phosphoshikimate <=> Chorismate. 5-O-(1-Carboxyvinyl)-3-phosphoshikimate <=> Chorismate + Orthophosphate (R01714, EC 4.2.3.5). Catalysed by chorismate synthase: Msip34_0592.

Citrate cycle, first carbon oxidation, oxaloacetate => 2-oxoglutarate (module M00010, complete in this genome):
1. Oxaloacetate + Acetyl-CoA <=> Citrate. Citrate + CoA <=> Acetyl-CoA + H2O + Oxaloacetate (R00351, EC 2.3.3.1). Catalysed by citrate synthase: Msip34_0064.
2. Citrate <=> Isocitrate. Citrate <=> cis-Aconitate + H2O (R01325, EC 4.2.1.3). Catalysed by aconitate hydratase 2 / 2-methylisocitrate dehydratase: Msip34_0996. Then: Isocitrate <=> cis-Aconitate + H2O (R01900, EC 4.2.1.3). Catalysed by aconitate hydratase 2 / 2-methylisocitrate dehydratase: Msip34_0996. Alternatively: Citrate <=> Isocitrate (R01324, EC 4.2.1.3). Catalysed by aconitate hydratase 2 / 2-methylisocitrate dehydratase: Msip34_0996.
3. Isocitrate <=> 2-Oxoglutarate. Isocitrate + NADP+ <=> Oxalosuccinate + NADPH + H+ (R01899, EC 1.1.1.42). Catalysed by isocitrate dehydrogenase: Msip34_0589. Then: Oxalosuccinate <=> 2-Oxoglutarate + CO2 (R00268, EC 1.1.1.42). Catalysed by isocitrate dehydrogenase: Msip34_0589. Alternatively: Isocitrate + NADP+ <=> 2-Oxoglutarate + CO2 + NADPH + H+ (R00267, EC 1.1.1.42). Catalysed by isocitrate dehydrogenase: Msip34_0589.

UDP-MurNAc biosynthesis, Fru-6P => UDP-MurNAc (module M00995, complete in this genome):
1. D-Fructose 6-phosphate <=> D-Glucosamine 6-phosphate. L-Glutamine + D-Fructose 6-phosphate <=> L-Glutamate + D-Glucosamine 6-phosphate (R00768, EC 2.6.1.16). Catalysed by glutamine---fructose-6-phosphate transaminase (isomerizing): Msip34_2812.
2. D-Glucosamine 6-phosphate <=> alpha-D-Glucosamine 1-phosphate. alpha-D-Glucosamine 1-phosphate <=> D-Glucosamine 6-phosphate (R02060, EC 5.4.2.10). Catalysed by phosphoglucosamine mutase: Msip34_1871.
3. alpha-D-Glucosamine 1-phosphate <=> N-Acetyl-alpha-D-glucosamine 1-phosphate. Acetyl-CoA + alpha-D-Glucosamine 1-phosphate <=> CoA + N-Acetyl-alpha-D-glucosamine 1-phosphate (R05332, EC 2.3.1.157). Catalysed by bifunctional UDP-N-acetylglucosamine pyrophosphorylase / glucosamine-1-phosphate N-acetyltransferase: Msip34_2813.
4. N-Acetyl-alpha-D-glucosamine 1-phosphate <=> UDP-N-acetyl-alpha-D-glucosamine. UTP + N-Acetyl-alpha-D-glucosamine 1-phosphate <=> Diphosphate + UDP-N-acetyl-alpha-D-glucosamine (R00416, EC 2.7.7.23). Catalysed by bifunctional UDP-N-acetylglucosamine pyrophosphorylase / glucosamine-1-phosphate N-acetyltransferase: Msip34_2813.
5. UDP-N-acetyl-alpha-D-glucosamine <=> UDP-N-acetyl-3-(1-carboxyvinyl)-D-glucosamine. Phosphoenolpyruvate + UDP-N-acetyl-alpha-D-glucosamine <=> UDP-N-acetyl-3-(1-carboxyvinyl)-D-glucosamine + Orthophosphate (R00660, EC 2.5.1.7). Catalysed by UDP-N-acetylglucosamine 1-carboxyvinyltransferase: Msip34_0264.
6. UDP-N-acetyl-3-(1-carboxyvinyl)-D-glucosamine <=> UDP-N-acetylmuramate. UDP-N-acetylmuramate + NAD+ <=> UDP-N-acetyl-3-(1-carboxyvinyl)-D-glucosamine + NADH + H+ (R03191, EC 1.3.1.98). Catalysed by UDP-N-acetylmuramate dehydrogenase: Msip34_0462. Alternatively: UDP-N-acetylmuramate + NADP+ <=> UDP-N-acetyl-3-(1-carboxyvinyl)-D-glucosamine + NADPH + H+ (R03192, EC 1.3.1.98). Catalysed by UDP-N-acetylmuramate dehydrogenase: Msip34_0462.

Tryptophan biosynthesis, chorismate => tryptophan (module M00023, complete in this genome):
1. Chorismate <=> Anthranilate. Chorismate + Ammonia <=> Anthranilate + Pyruvate + H2O (R00985, EC 4.1.3.27). Catalysed by anthranilate synthase component I: Msip34_2514; anthranilate synthase component II: Msip34_2513. Alternatively: Chorismate + L-Glutamine <=> Anthranilate + Pyruvate + L-Glutamate (R00986, EC 4.1.3.27). Catalysed by anthranilate synthase component I: Msip34_2514; anthranilate synthase component II: Msip34_2513.
2. Anthranilate <=> N-(5-Phospho-D-ribosyl)anthranilate. N-(5-Phospho-D-ribosyl)anthranilate + Diphosphate <=> Anthranilate + 5-Phospho-alpha-D-ribose 1-diphosphate (R01073, EC 2.4.2.18). Catalysed by anthranilate phosphoribosyltransferase: Msip34_2512.
3. N-(5-Phospho-D-ribosyl)anthranilate <=> 1-(2-Carboxyphenylamino)-1-deoxy-D-ribulose 5-phosphate (R03509, EC 5.3.1.24). Catalysed by phosphoribosylanthranilate isomerase: Msip34_1547.
4. 1-(2-Carboxyphenylamino)-1-deoxy-D-ribulose 5-phosphate <=> Indoleglycerol phosphate. 1-(2-Carboxyphenylamino)-1-deoxy-D-ribulose 5-phosphate <=> Indoleglycerol phosphate + CO2 + H2O (R03508, EC 4.1.1.48). Catalysed by indole-3-glycerol phosphate synthase: Msip34_2510.
5. Indoleglycerol phosphate <=> L-Tryptophan. L-Serine + Indoleglycerol phosphate <=> L-Tryptophan + D-Glyceraldehyde 3-phosphate + H2O (R02722, EC 4.2.1.20). Catalysed by tryptophan synthase alpha chain: Msip34_1545; tryptophan synthase beta chain: Msip34_1546.

Glycolysis, core module involving three-carbon compounds (module M00002, complete in this genome):
1. Glycerone phosphate <=> D-Glyceraldehyde 3-phosphate. D-Glyceraldehyde 3-phosphate <=> Glycerone phosphate (R01015, EC 5.3.1.1). Catalysed by triosephosphate isomerase (TIM): Msip34_0669.
2. D-Glyceraldehyde 3-phosphate <=> 3-Phospho-D-glyceroyl phosphate. D-Glyceraldehyde 3-phosphate + Orthophosphate + NAD+ <=> 3-Phospho-D-glyceroyl phosphate + NADH + H+ (R01061, EC 1.2.1.12). Catalysed by glyceraldehyde 3-phosphate dehydrogenase (phosphorylating): Msip34_0484, Msip34_0636.
3. 3-Phospho-D-glyceroyl phosphate <=> 3-Phospho-D-glycerate. ATP + 3-Phospho-D-glycerate <=> ADP + 3-Phospho-D-glyceroyl phosphate (R01512, EC 2.7.2.3). Catalysed by phosphoglycerate kinase: Msip34_0485.
4. 3-Phospho-D-glycerate <=> 2-Phospho-D-glycerate. 2-Phospho-D-glycerate <=> 3-Phospho-D-glycerate (R01518, EC 5.4.2.12). Catalysed by 2,3-bisphosphoglycerate-independent phosphoglycerate mutase: Msip34_0551.
5. 2-Phospho-D-glycerate <=> Phosphoenolpyruvate. 2-Phospho-D-glycerate <=> Phosphoenolpyruvate + H2O (R00658, EC 4.2.1.11). Catalysed by enolase 1/2/3: Msip34_0859.
6. Phosphoenolpyruvate <=> Pyruvate. ATP + Pyruvate <=> ADP + Phosphoenolpyruvate (R00200, EC 2.7.1.40). Catalysed by pyruvate kinase: Msip34_0486.

Threonine biosynthesis, aspartate => homoserine => threonine (module M00018, complete in this genome):
1. L-Aspartate <=> 4-Phospho-L-aspartate. Reaction R00480 (Msip34_2194), as in step 1 of module M00016.
2. 4-Phospho-L-aspartate <=> L-Aspartate 4-semialdehyde. Reaction R02291 (Msip34_1550), as in step 2 of module M00016.
3. L-Aspartate 4-semialdehyde <=> L-Homoserine. L-Homoserine + NAD+ <=> L-Aspartate 4-semialdehyde + NADH + H+ (R01773, EC 1.1.1.3). Catalysed by homoserine dehydrogenase: Msip34_0875. Alternatively: L-Homoserine + NADP+ <=> L-Aspartate 4-semialdehyde + NADPH + H+ (R01775, EC 1.1.1.3). Catalysed by homoserine dehydrogenase: Msip34_0875.
4. L-Homoserine <=> O-Phospho-L-homoserine. ATP + L-Homoserine <=> ADP + O-Phospho-L-homoserine (R01771, EC 2.7.1.39). Catalysed by homoserine kinase type II: Msip34_0391.
5. O-Phospho-L-homoserine <=> L-Threonine. O-Phospho-L-homoserine + H2O <=> L-Threonine + Orthophosphate (R01466, EC 4.2.3.1). Catalysed by threonine synthase: Msip34_0876.

Trehalose biosynthesis, D-glucose-1P => trehalose (module M00565, complete in this genome):
1. D-Glucose 1-phosphate <=> ADP-glucose. ATP + D-Glucose 1-phosphate <=> Diphosphate + ADP-glucose (R00948, EC 2.7.7.27). Catalysed by glucose-1-phosphate adenylyltransferase: Msip34_1271.
2. ADP-glucose <=> Amylose. ADP-glucose + Amylose <=> ADP + Amylose (R02421, EC 2.4.1.21). Catalysed by starch synthase: Msip34_1437.
3. Amylose <=> Starch (R02110, EC 2.4.1.18). Catalysed by 1,4-alpha-glucan branching enzyme: Msip34_1270.
4. Starch <=> Maltodextrin. Starch + n H2O <=> (n+1) Maltodextrin (R11261, EC 3.2.1.68). Catalysed by isoamylase: Msip34_0643.
5. Maltodextrin <=> 1-alpha-D-[(1->4)-alpha-D-Glucosyl](n-1)-alpha-D-glucopyranoside (R01824, EC 5.4.99.15). Catalysed by (1->4)-alpha-D-glucan 1-alpha-D-glucosylmutase: Msip34_2566.
6. 1-alpha-D-[(1->4)-alpha-D-Glucosyl](n-1)-alpha-D-glucopyranoside <=> alpha,alpha-Trehalose. 1-alpha-D-[(1->4)-alpha-D-Glucosyl](n-1)-alpha-D-glucopyranoside + H2O <=> alpha,alpha-Trehalose + Maltodextrin (R11256, EC 3.2.1.141). Catalysed by maltooligosyltrehalose trehalohydrolase: Msip34_2565.

Pyrimidine deoxyribonucleotide biosynthesis, UDP => dTTP (module M00938, complete in this genome):
1. UDP <=> dUDP. Reaction R02018 (Msip34_1087, Msip34_2635, Msip34_1088), as in step 7 of module M00053.
2. dUDP <=> dUTP. Reaction R02331 (Msip34_1720), as in step 8 of module M00053.
3. dUTP <=> dUMP. dUTP + H2O <=> dUMP + Diphosphate (R02100, EC 3.6.1.23). Catalysed by dUTP diphosphatase: Msip34_0336.
4. dUMP <=> dTMP. dUMP + 5,10-Methylenetetrahydrofolate <=> Dihydrofolate + dTMP (R02101, EC 2.1.1.45). Catalysed by thymidylate synthase: Msip34_0877.
5. dTMP <=> dTDP. ATP + dTMP <=> ADP + dTDP (R02094, EC 2.7.4.9). Catalysed by dTMP kinase: Msip34_1381.
6. dTDP <=> dTTP. ATP + dTDP <=> ADP + dTTP (R02093, EC 2.7.4.6). Catalysed by nucleoside-diphosphate kinase: Msip34_1720.

Ornithine biosynthesis, glutamate => ornithine (module M00028, complete in this genome):
1. L-Glutamate <=> N-Acetyl-L-glutamate. Acetyl-CoA + L-Glutamate <=> CoA + N-Acetyl-L-glutamate (R00259, EC 2.3.1.1). Catalysed by glutamate N-acetyltransferase / amino-acid N-acetyltransferase: Msip34_0502; amino-acid N-acetyltransferase: Msip34_0478.
2. N-Acetyl-L-glutamate <=> N-Acetyl-L-glutamate 5-phosphate. ATP + N-Acetyl-L-glutamate <=> ADP + N-Acetyl-L-glutamate 5-phosphate (R02649, EC 2.7.2.8). Catalysed by acetylglutamate kinase: Msip34_0475.
3. N-Acetyl-L-glutamate 5-phosphate <=> N-Acetyl-L-glutamate 5-semialdehyde. N-Acetyl-L-glutamate 5-semialdehyde + Orthophosphate + NADP+ <=> N-Acetyl-L-glutamate 5-phosphate + NADPH + H+ (R03443, EC 1.2.1.38). Catalysed by N-acetyl-gamma-glutamyl-phosphate reductase: Msip34_0060.
4. N-Acetyl-L-glutamate 5-semialdehyde <=> N-Acetylornithine. N-Acetylornithine + 2-Oxoglutarate <=> N-Acetyl-L-glutamate 5-semialdehyde + L-Glutamate (R02283, EC 2.6.1.11). Catalysed by acetylornithine/N-succinyldiaminopimelate aminotransferase: Msip34_1561.
5. N-Acetylornithine <=> L-Ornithine. N-Acetylornithine + L-Glutamate <=> L-Ornithine + N-Acetyl-L-glutamate (R02282, EC 2.3.1.35). Catalysed by glutamate N-acetyltransferase / amino-acid N-acetyltransferase: Msip34_0502.

Guanine ribonucleotide biosynthesis, IMP => GDP,GTP (module M00050, complete in this genome):
1. IMP <=> Xanthosine 5'-phosphate. IMP + NAD+ + H2O <=> Xanthosine 5'-phosphate + NADH + H+ (R01130, EC 1.1.1.205). Catalysed by IMP dehydrogenase: Msip34_1227.
2. Xanthosine 5'-phosphate <=> GMP. ATP + Xanthosine 5'-phosphate + Ammonia <=> AMP + Diphosphate + GMP (R01230, EC 6.3.5.2). Catalysed by GMP synthase (glutamine-hydrolysing): Msip34_1226. Alternatively: ATP + Xanthosine 5'-phosphate + L-Glutamine + H2O <=> AMP + Diphosphate + GMP + L-Glutamate (R01231, EC 6.3.5.2). Catalysed by GMP synthase (glutamine-hydrolysing): Msip34_1226.
3. GMP <=> GDP. ATP + GMP <=> ADP + GDP (R00332, EC 2.7.4.8). Catalysed by guanylate kinase: Msip34_0051.
4. GDP <=> GTP. ATP + GDP <=> ADP + GTP (R00330, EC 2.7.4.6). Catalysed by nucleoside-diphosphate kinase: Msip34_1720.

Pyrimidine ribonucleotide biosynthesis, UMP => UDP/UTP,CDP/CTP (module M00052, complete in this genome):
1. UMP <=> UDP. ATP + UMP <=> ADP + UDP (R00158, EC 2.7.4.22). Catalysed by uridylate kinase: Msip34_1409.
2. UDP <=> UTP. ATP + UDP <=> ADP + UTP (R00156, EC 2.7.4.6). Catalysed by nucleoside-diphosphate kinase: Msip34_1720.
3. UTP <=> CTP. ATP + UTP + Ammonia <=> ADP + Orthophosphate + CTP (R00571, EC 6.3.4.2). Catalysed by CTP synthase: Msip34_0857. Alternatively: ATP + UTP + L-Glutamine + H2O <=> ADP + Orthophosphate + CTP + L-Glutamate (R00573, EC 6.3.4.2). Catalysed by CTP synthase: Msip34_0857.
4. CTP <=> CDP. ATP + CDP <=> ADP + CTP (R00570, EC 2.7.4.6). Catalysed by nucleoside-diphosphate kinase: Msip34_1720.

ADP-LDmanHep biosynthesis, sedoheptulose-7P => ADP-LDmanHep (module M00064, complete in this genome):
1. Sedoheptulose 7-phosphate <=> D-glycero-beta-D-manno-Heptose 7-phosphate (R05645, EC 5.3.1.28). Catalysed by D-sedoheptulose 7-phosphate isomerase: Msip34_1889, Msip34_2313.
2. D-glycero-beta-D-manno-Heptose 7-phosphate <=> D-glycero-beta-D-manno-Heptose 1,7-bisphosphate. ATP + D-glycero-beta-D-manno-Heptose 7-phosphate <=> ADP + D-glycero-beta-D-manno-Heptose 1,7-bisphosphate (R05646, EC 2.7.1.167). Catalysed by D-beta-D-heptose 7-phosphate kinase / D-beta-D-heptose 1-phosphate adenosyltransferase: Msip34_1890.
3. D-glycero-beta-D-manno-Heptose 1,7-bisphosphate <=> D-glycero-beta-D-manno-Heptose 1-phosphate. D-glycero-beta-D-manno-Heptose 1,7-bisphosphate + H2O <=> D-glycero-beta-D-manno-Heptose 1-phosphate + Orthophosphate (R05647, EC 3.1.3.82). Catalysed by D-glycero-D-manno-heptose 1,7-bisphosphate phosphatase: Msip34_2128.
4. D-glycero-beta-D-manno-Heptose 1-phosphate <=> ADP-D-glycero-beta-D-manno-heptose. ATP + D-glycero-beta-D-manno-Heptose 1-phosphate <=> Diphosphate + ADP-D-glycero-beta-D-manno-heptose (R05644, EC 2.7.7.70). Catalysed by D-beta-D-heptose 7-phosphate kinase / D-beta-D-heptose 1-phosphate adenosyltransferase: Msip34_1890.
5. ADP-D-glycero-beta-D-manno-heptose <=> ADP-L-glycero-beta-D-manno-heptose (R05176, EC 5.1.3.20). Catalysed by ADP-L-glycero-D-manno-heptose 6-epimerase: Msip34_1888.

NAD biosynthesis, aspartate => quinolinate => NAD (module M00115, complete in this genome):
1. L-Aspartate <=> Iminoaspartate. L-Aspartate + Oxygen <=> Iminoaspartate + Hydrogen peroxide (R00481, EC 1.4.3.16). Catalysed by L-aspartate oxidase: Msip34_1788.
2. Iminoaspartate <=> Quinolinate. Quinolinate + 2 H2O + Orthophosphate <=> Iminoaspartate + Glycerone phosphate (R04292, EC 2.5.1.72). Catalysed by quinolinate synthase: Msip34_2448.
3. Quinolinate <=> Nicotinate D-ribonucleotide. Nicotinate D-ribonucleotide + Diphosphate + CO2 <=> Quinolinate + 5-Phospho-alpha-D-ribose 1-diphosphate (R03348, EC 2.4.2.19). Catalysed by nicotinate-nucleotide pyrophosphorylase (carboxylating): Msip34_0611.
4. Nicotinate D-ribonucleotide <=> Deamino-NAD+. ATP + Nicotinate D-ribonucleotide <=> Diphosphate + Deamino-NAD+ (R03005, EC 2.7.7.18). Catalysed by nicotinate-nucleotide adenylyltransferase: Msip34_0570.
5. Deamino-NAD+ <=> NAD+. ATP + Deamino-NAD+ + L-Glutamine + H2O <=> AMP + Diphosphate + NAD+ + L-Glutamate (R00257, EC 6.3.5.1). Catalysed by NAD+ synthase (glutamine-hydrolysing): Msip34_0908.

Coenzyme A biosynthesis, pantothenate => CoA (module M00120, complete in this genome):
1. Pantothenate <=> D-4'-Phosphopantothenate. ATP + Pantothenate <=> ADP + D-4'-Phosphopantothenate (R03018, EC 2.7.1.33). Catalysed by type III pantothenate kinase: Msip34_0653.
2. D-4'-Phosphopantothenate <=> (R)-4'-Phosphopantothenoyl-L-cysteine. CTP + D-4'-Phosphopantothenate + L-Cysteine <=> CMP + Diphosphate + (R)-4'-Phosphopantothenoyl-L-cysteine (R04231, EC 6.3.2.5). Catalysed by phosphopantothenoylcysteine decarboxylase / phosphopantothenate---cysteine ligase: Msip34_0337.
3. (R)-4'-Phosphopantothenoyl-L-cysteine <=> Pantetheine 4'-phosphate. (R)-4'-Phosphopantothenoyl-L-cysteine <=> Pantetheine 4'-phosphate + CO2 (R03269, EC 4.1.1.36). Catalysed by phosphopantothenoylcysteine decarboxylase / phosphopantothenate---cysteine ligase: Msip34_0337.
4. Pantetheine 4'-phosphate <=> Dephospho-CoA. ATP + Pantetheine 4'-phosphate <=> Diphosphate + Dephospho-CoA (R03035, EC 2.7.7.3). Catalysed by pantetheine-phosphate adenylyltransferase: Msip34_1919.
5. Dephospho-CoA <=> CoA. ATP + Dephospho-CoA <=> ADP + CoA (R00130, EC 2.7.1.24). Catalysed by dephospho-CoA kinase: Msip34_0508.

Biotin biosynthesis, pimeloyl-ACP/CoA => biotin (module M00123, complete in this genome):
1. Pimeloyl-[acyl-carrier protein] <=> 8-Amino-7-oxononanoate. Pimeloyl-[acyl-carrier protein] + L-Alanine <=> 8-Amino-7-oxononanoate + Acyl-carrier protein + CO2 (R10124, EC 2.3.1.47). Catalysed by 8-amino-7-oxononanoate synthase: Msip34_0565.
2. New starting compound: Pimeloyl-CoA <=> 8-Amino-7-oxononanoate. Pimeloyl-CoA + L-Alanine <=> 8-Amino-7-oxononanoate + CoA + CO2 (R03210, EC 2.3.1.47). Catalysed by 8-amino-7-oxononanoate synthase: Msip34_0565.
3. 8-Amino-7-oxononanoate <=> 7,8-Diaminononanoate. S-Adenosyl-L-methionine + 8-Amino-7-oxononanoate <=> S-Adenosyl-4-methylthio-2-oxobutanoate + 7,8-Diaminononanoate (R03231, EC 2.6.1.62). Catalysed by adenosylmethionine---8-amino-7-oxononanoate aminotransferase: Msip34_0430.
4. 7,8-Diaminononanoate <=> Dethiobiotin. ATP + 7,8-Diaminononanoate + CO2 <=> ADP + Orthophosphate + Dethiobiotin (R03182, EC 6.3.3.3). Catalysed by dethiobiotin synthetase: Msip34_0568.
5. Dethiobiotin <=> Biotin. Dethiobiotin + Sulfur donor + 2 S-Adenosyl-L-methionine + 2 e- + 2 H+ <=> Biotin + 2 L-Methionine + 2 5'-Deoxyadenosine (R01078, EC 2.8.1.6). Catalysed by biotin synthase: Msip34_0564.

Molybdenum cofactor biosynthesis, GTP => molybdenum cofactor (module M00880, complete in this genome):
1. GTP <=> (8S)-3',8-Cyclo-7,8-dihydroguanosine 5'-triphosphate. GTP + S-Adenosyl-L-methionine + Reduced acceptor <=> (8S)-3',8-Cyclo-7,8-dihydroguanosine 5'-triphosphate + 5'-Deoxyadenosine + L-Methionine + Acceptor (R09394, EC 4.1.99.22). Catalysed by GTP 3',8-cyclase: Msip34_2329.
2. (8S)-3',8-Cyclo-7,8-dihydroguanosine 5'-triphosphate <=> Precursor Z. (8S)-3',8-Cyclo-7,8-dihydroguanosine 5'-triphosphate + H2O <=> Precursor Z + Diphosphate (R11372, EC 4.6.1.17). Catalysed by cyclic pyranopterin monophosphate synthase: Msip34_0211.
3. Precursor Z <=> Molybdopterin. Precursor Z + 2 Thiocarboxy-[sulfur-carrier protein] <=> Molybdopterin + 2 Sulfur-carrier protein (R09395, EC 2.8.1.12). Catalysed by molybdopterin synthase catalytic subunit: Msip34_1730.
4. Molybdopterin <=> Adenylated molybdopterin. ATP + Molybdopterin <=> Diphosphate + Adenylated molybdopterin (R09726, EC 2.7.7.75). Catalysed by molybdopterin adenylyltransferase: Msip34_2185.
5. Adenylated molybdopterin <=> Molybdoenzyme molybdenum cofactor. Adenylated molybdopterin + Molybdate <=> Molybdoenzyme molybdenum cofactor + AMP + H2O (R09735, EC 2.10.1.1). Catalysed by molybdopterin molybdotransferase: Msip34_2332.

Adenine ribonucleotide biosynthesis, IMP => ADP,ATP (module M00049, complete in this genome):
1. IMP <=> N6-(1,2-Dicarboxyethyl)-AMP. GTP + IMP + L-Aspartate <=> GDP + Orthophosphate + N6-(1,2-Dicarboxyethyl)-AMP (R01135, EC 6.3.4.4). Catalysed by adenylosuccinate synthase: Msip34_1686.
2. N6-(1,2-Dicarboxyethyl)-AMP <=> AMP. N6-(1,2-Dicarboxyethyl)-AMP <=> Fumarate + AMP (R01083, EC 4.3.2.2). Catalysed by adenylosuccinate lyase: Msip34_0992.
3. AMP <=> ADP. ATP + AMP <=> 2 ADP (R00127, EC 2.7.4.3). Catalysed by adenylate kinase: Msip34_0575.
4. ADP <=> ATP. ATP + NDP <=> ADP + Nucleoside triphosphate (R00331, EC 2.7.4.6). Catalysed by nucleoside-diphosphate kinase: Msip34_1720.

CMP-KDO biosynthesis, ribulose-5P => CMP-KDO (module M00063, complete in this genome):
1. D-Ribulose 5-phosphate <=> D-Arabinose 5-phosphate. D-Arabinose 5-phosphate <=> D-Ribulose 5-phosphate (R01530, EC 5.3.1.13). Catalysed by arabinose-5-phosphate isomerase: Msip34_0207.
2. D-Arabinose 5-phosphate <=> 3-Deoxy-D-manno-octulosonate 8-phosphate. 3-Deoxy-D-manno-octulosonate 8-phosphate + Orthophosphate <=> Phosphoenolpyruvate + D-Arabinose 5-phosphate + H2O (R03254, EC 2.5.1.55). Catalysed by 2-dehydro-3-deoxyphosphooctonate aldolase (KDO 8-P synthase): Msip34_0858.
